One subsystem of AGORA2 Streptococcus pneumoniae GA17719, a genome-scale metabolic model of Streptococcus pneumoniae GA17719, version 2.01: 3 reactions.

1. beta-glucuronidase, hyaluronan degradation, EC 3.2.1.31
   Water + hyaluronan -> D-glucuronate + hyaluronan degradation product 1  (extracellular space)

2. beta-N-acetylhexosaminidase, hyaluronan degradation, EC 3.2.1.52
   Water + hyaluronan degradation product 1 -> N-acetyl-D-glucosamine + hyaluronan biosynthesis, precursor 1  (extracellular space)

3. beta-glucuronidase, hyaluronan degradation, EC 3.2.1.31
   2 Water + hyaluronan biosynthesis, precursor 1 -> N-acetyl-D-glucosamine + D-glucuronate  (extracellular space)

Subsystem: Hyaluronan metabolism